guanine and guanosine salvage in an organism or community that the file does not name
Subsystem of filtered-Reactions.tbl (DriesClose/Validation-PaRMMoSaHN), a genome-scale metabolic model of an organism or community that the file does not name. It holds 11 reactions and 2 genes.

reaction | equation | compartment | EC | gene rule | PMID
rxn01138_c0: Adenosine:phosphate alpha-D-ribosyltransferase | Phosphate + Adenosine <=> Adenine + Ribose 1-phosphate | cytosol | 2.4.2.1 | NOEMGP_01400 | -
rxn01859_c0: Deoxyadenosine:orthophosphate ribosyltransferase | Phosphate + Deoxyadenosine <=> Adenine + deoxyribose-1-phosphate | cytosol | 2.4.2.1 | NOEMGP_01400 | -
rxn01446_c0: Deoxyguanosine:orthophosphate ribosyltransferase | Phosphate + Deoxyguanosine <=> Guanine + deoxyribose-1-phosphate | cytosol | 2.4.2.2, 2.4.2.4 | NOEMGP_01400 or NOEMGP_05580 | -
rxn01548_c0: guanosine:phosphate alpha-D-ribosyltransferase | Phosphate + Guanosine <=> Ribose 1-phosphate + Guanine | cytosol | 2.4.2.1 | NOEMGP_01400 | -
rxn01358_c0: inosine:phosphate alpha-D-ribosyltransferase | Phosphate + Inosine <=> Ribose 1-phosphate + HYXN | cytosol | 2.4.2.1 | NOEMGP_01400 | -
rxn01985_c0: Deoxyinosine:orthophosphate ribosyltransferase | Phosphate + Deoxyinosine <=> HYXN + deoxyribose-1-phosphate | cytosol | 2.4.2.2, 2.4.2.4 | NOEMGP_01400 or NOEMGP_05580 | -
rxn01799_c0: deoxyuridine:orthophosphate 2-deoxy-D-ribosyltransferase | Phosphate + Deoxyuridine <=> Uracil + deoxyribose-1-phosphate | cytosol | 2.4.2.2, 2.4.2.4 | NOEMGP_01400 or NOEMGP_05580 | -
rxn01684_c0: purine-nucleoside:phosphate ribosyltransferase | Phosphate + Nebularine <=> Ribose 1-phosphate + Purine | cytosol | 2.4.2.1 | NOEMGP_01400 | -
rxn01646_c0: N-Ribosylnicotinamide:orthophosphate ribosyltransferase | Phosphate + N-Ribosylnicotinamide => H+ + Ribose 1-phosphate + Nicotinamide | cytosol | 2.4.2.1 | NOEMGP_01400 | -
rxn01647_c0: Nicotinate D-ribonucleoside:orthophosphate ribosyltransferase | Phosphate + Nicotinate D-ribonucleoside => H+ + Ribose 1-phosphate + Niacin | cytosol | 2.4.2.1 | NOEMGP_01400 | -
rxn01649_c0: Xanthosine:orthophosphate ribosyltransferase | Phosphate + Xanthosine => Ribose 1-phosphate + XAN | cytosol | 2.4.2.1 | NOEMGP_01400 | -